Genome-scale model of Yarrowia lipolytica W29 (yhong075-sketch/iyali26_gem): Terpenoid backbone biosynthesis
Organism: Yarrowia lipolytica
34 reactions and 9 genes.

- farnesyl diphosphate + isopentenyl diphosphate + 3 H+_p+1 => diphosphate + geranylgeranyl diphosphate in the lipid particle. cis-prenyltransferase step 01 (EC 2.5.1.29, 2.5.1.-), encoded by YALI1_C26036g [YALI1C26036g] or YALI1_D21543g [YALI1D21543g].
- isopentenyl diphosphate + geranylgeranyl diphosphate => diphosphate + pentaprenyl diphosphate in the lipid particle. cis-prenyltransferase step 02 (EC 2.5.1.81, 2.5.1.-), encoded by YALI1_C26036g [YALI1C26036g] or YALI1_D21543g [YALI1D21543g].
- isopentenyl diphosphate + pentaprenyl diphosphate => diphosphate + hexaprenyl diphosphate in the lipid particle. cis-prenyltransferase step 03 (EC 2.5.1.-), encoded by YALI1_C26036g [YALI1C26036g] or YALI1_D21543g [YALI1D21543g].
- isopentenyl diphosphate + hexaprenyl diphosphate => diphosphate + heptaprenyl diphosphate in the lipid particle. cis-prenyltransferase step 04 (EC 2.5.1.-), encoded by YALI1_C26036g [YALI1C26036g] or YALI1_D21543g [YALI1D21543g].
- isopentenyl diphosphate + heptaprenyl diphosphate => diphosphate + octaprenyl diphosphate in the lipid particle. cis-prenyltransferase step 05 (EC 2.5.1.-), encoded by YALI1_C26036g [YALI1C26036g] or YALI1_D21543g [YALI1D21543g].
- isopentenyl diphosphate + octaprenyl diphosphate => diphosphate + nonaprenyl diphosphate in the lipid particle. cis-prenyltransferase step 06 (EC 2.5.1.85, 2.5.1.-), encoded by YALI1_C26036g [YALI1C26036g] or YALI1_D21543g [YALI1D21543g].
- isopentenyl diphosphate + nonaprenyl diphosphate => diphosphate + decaprenyl diphosphate in the lipid particle. cis-prenyltransferase step 07 (EC 2.5.1.-), encoded by YALI1_C26036g [YALI1C26036g] or YALI1_D21543g [YALI1D21543g].
- isopentenyl diphosphate + decaprenyl diphosphate => diphosphate + undecaprenyl diphosphate in the lipid particle. cis-prenyltransferase step 08 (EC 2.5.1.87, 2.5.1.-), encoded by YALI1_C26036g [YALI1C26036g] or YALI1_D21543g [YALI1D21543g].
- isopentenyl diphosphate + undecaprenyl diphosphate => diphosphate + dodecaprenyl diphosphate in the lipid particle. cis-prenyltransferase step 09 (EC 2.5.1.87, 2.5.1.-), encoded by YALI1_C26036g [YALI1C26036g] or YALI1_D21543g [YALI1D21543g].
- isopentenyl diphosphate + dodecaprenyl diphosphate => diphosphate + tridecaprenyl diphosphate in the lipid particle. cis-prenyltransferase step 10 (EC 2.5.1.87, 2.5.1.-), encoded by YALI1_C26036g [YALI1C26036g] or YALI1_D21543g [YALI1D21543g].
- isopentenyl diphosphate + tridecaprenyl diphosphate => diphosphate + tetradecaprenyl diphosphate in the lipid particle. cis-prenyltransferase step 11 (EC 2.5.1.87, 2.5.1.-), encoded by YALI1_C26036g [YALI1C26036g] or YALI1_D21543g [YALI1D21543g].
- isopentenyl diphosphate + tetradecaprenyl diphosphate => diphosphate + pentadecaprenyl diphosphate in the lipid particle. cis-prenyltransferase step 12 (EC 2.5.1.87, 2.5.1.-), encoded by YALI1_C26036g [YALI1C26036g] or YALI1_D21543g [YALI1D21543g].
- isopentenyl diphosphate + pentadecaprenyl diphosphate => diphosphate + hexadecaprenyl diphosphate in the lipid particle. cis-prenyltransferase step 13 (EC 2.5.1.87, 2.5.1.-), encoded by YALI1_C26036g [YALI1C26036g] or YALI1_D21543g [YALI1D21543g].
- isopentenyl diphosphate + hexadecaprenyl diphosphate <=> diphosphate + heptadecaprenyl diphosphate in the lipid particle. cis-prenyltransferase step 14 (EC 2.5.1.87, 2.5.1.-), encoded by YALI1_C26036g [YALI1C26036g] or YALI1_D21543g [YALI1D21543g].
- isopentenyl diphosphate + heptadecaprenyl diphosphate <=> diphosphate + octadecaprenyl diphosphate in the lipid particle. cis-prenyltransferase step 15 (EC 2.5.1.87, 2.5.1.-), encoded by YALI1_C26036g [YALI1C26036g] or YALI1_D21543g [YALI1D21543g].
- isopentenyl diphosphate + octadecaprenyl diphosphate => diphosphate + nonadecaprenyl diphosphate in the lipid particle. cis-prenyltransferase step 16 (EC 2.5.1.87, 2.5.1.-), encoded by YALI1_C26036g [YALI1C26036g] or YALI1_D21543g [YALI1D21543g].
- isopentenyl diphosphate + nonadecaprenyl diphosphate => diphosphate + icosaprenyl diphosphate in the lipid particle. cis-prenyltransferase step 17 (EC 2.5.1.87, 2.5.1.-), encoded by YALI1_C26036g [YALI1C26036g] or YALI1_D21543g [YALI1D21543g].
- isopentenyl diphosphate + icosaprenyl diphosphate => diphosphate + henicosaprenyl diphosphate in the lipid particle. cis-prenyltransferase step 18 (EC 2.5.1.87, 2.5.1.-), encoded by YALI1_C26036g [YALI1C26036g] or YALI1_D21543g [YALI1D21543g].
- isopentenyl diphosphate + henicosaprenyl diphosphate => diphosphate + docosaprenyl diphosphate in the lipid particle. cis-prenyltransferase step 19 (EC 2.5.1.87, 2.5.1.-), encoded by YALI1_C26036g [YALI1C26036g] or YALI1_D21543g [YALI1D21543g].
- isopentenyl diphosphate + prenyl diphosphate => diphosphate + geranyl diphosphate in the cytoplasm. dimethylallyltranstransferase (EC 2.5.1.1, 2.5.1.10), encoded by YALI1_E06759g [YALI1E06759g].
- isopentenyl diphosphate + geranyl diphosphate => diphosphate + farnesyl diphosphate + 3 H+_p+1 in the cytoplasm. geranyltranstransferase (EC 2.5.1.10, 2.5.1.1), encoded by YALI1_E06759g [YALI1E06759g].
- isopentenyl diphosphate + farnesyl diphosphate + 3 H+_p+1 => diphosphate + geranylgeranyl diphosphate in the cytoplasm. farnesyltranstransferase (EC 2.5.1.29), encoded by YALI1_D21022g [YALI1D21022g].
- isopentenyl diphosphate + geranylgeranyl diphosphate => diphosphate + pentaprenyl diphosphate in the cytoplasm. geranylgeranyltranstransferase (EC 2.5.1.-, 2.5.1.81), no gene assigned.
- 2 H+_p+1 + 2 NADPH + 3-hydroxy-3-methylglutaryl-CoA => 2 NADP(+)_C21H28N7O17P3 + CoA + (R)-mevalonate in the cytoplasm. hydroxymethylglutaryl CoA reductase (EC 1.1.1.34), encoded by YALI1_E05731g [YALI1E05731g].
- ATP + (R)-mevalonate => ADP + (R)-5-phosphomevalonic acid in the cytoplasm. mevalonate kinase (atp) (EC 2.7.1.36), encoded by YALI1_B21004g [YALI1B21004g].
- ATP + (R)-5-phosphomevalonic acid => ADP + (R)-5-diphosphomevalonic acid in the cytoplasm. phosphomevalonate kinase (EC 2.7.4.2), encoded by COBRAProtein569 [YALI1E07506g].
- ATP + (R)-5-diphosphomevalonic acid => phosphate + CO2 + ADP + isopentenyl diphosphate in the cytoplasm. mevalonate pyrophoshate decarboxylase (EC 4.1.1.33), encoded by YALI1_F08363g [YALI1F08363g].
- isopentenyl diphosphate <=> prenyl diphosphate in the cytoplasm. isopentenyl-diphosphate D-isomerase (EC 5.3.3.2), encoded by YALI1_F06018g [YALI1F06018g].
- isopentenyl diphosphate + geranyl diphosphate => diphosphate + trans,trans-Farnesyl diphosphate in the cytoplasm. Geranyl-diphosphate:isopentenyl-diphosphate geranyltrans-transferase (EC 2.5.1.1, 2.5.1.10), encoded by YALI1_D21022g [YALI1D21022g] or YALI1_E06759g [YALI1E06759g].
- 2 H+_p+1 + isopentenyl diphosphate + trans,trans-Farnesyl diphosphate => diphosphate + Dehydrodolichol diphosphate in the cytoplasm. (2E,6E)-farnesyl-diphosphate:isopentenyl-diphosphate cistransferase (adding 10-55 isopentenyl units) (EC 2.5.1.-), encoded by YALI1_C26036g [YALI1C26036g] or YALI1_D21543g [YALI1D21543g].
- 6.5 oxygen + Dehydrodolichol diphosphate => 3 H2O + 5 CO2 + Dolichyl diphosphate in the cytoplasm. NO NAME, no gene assigned.
- CTP + (R)-mevalonate => CDP + (R)-5-phosphomevalonic acid in the cytoplasm. mevalonate kinase (ctp) (EC 2.7.1.36), encoded by YALI1_B21004g [YALI1B21004g].
- GTP + (R)-mevalonate => GDP + (R)-5-phosphomevalonic acid in the cytoplasm. mevalonate kinase (gtp) (EC 2.7.1.36), encoded by YALI1_B21004g [YALI1B21004g].
- UTP + (R)-mevalonate => UDP + (R)-5-phosphomevalonic acid in the cytoplasm. mevalonate kinase (UTP) (EC 2.7.1.36), encoded by YALI1_B21004g [YALI1B21004g].

Genes: YALI1_C26036g, YALI1_D21543g, YALI1_E06759g, YALI1_D21022g, YALI1_E05731g, YALI1_F06018g, YALI1_B21004g, YALI1_F08363g, COBRAProtein569